Pathway: Biotin metabolism - Vibrio parahaemolyticus BB22OP
KEGG pathway vpb00780
Organism: Vibrio parahaemolyticus BB22OP (Prokaryotes > Bacteria > other Gammaproteobacteria > Vibrio)
Derived from the reference map by orthology, which does not show that the pathway is active here.
Class: Metabolism > Metabolism of cofactors and vitamins

Biotin biosynthesis, pimeloyl-ACP/CoA => biotin (module M00123, complete in this genome)
1) Pimeloyl-[acyl-carrier protein] => 8-Amino-7-oxononanoate. Pimeloyl-[acyl-carrier protein] + L-Alanine <=> 8-Amino-7-oxononanoate + Acyl-carrier protein + CO2 (R10124, EC 2.3.1.47). Catalysed by 8-amino-7-oxononanoate synthase: VPBB_1042.
2) New starting compound: Pimeloyl-CoA => 8-Amino-7-oxononanoate. Pimeloyl-CoA + L-Alanine <=> 8-Amino-7-oxononanoate + CoA + CO2 (R03210, EC 2.3.1.47). Catalysed by 8-amino-7-oxononanoate synthase: VPBB_1042.
3) 8-Amino-7-oxononanoate => 7,8-Diaminononanoate. S-Adenosyl-L-methionine + 8-Amino-7-oxononanoate <=> S-Adenosyl-4-methylthio-2-oxobutanoate + 7,8-Diaminononanoate (R03231, EC 2.6.1.62). Catalysed by adenosylmethionine---8-amino-7-oxononanoate aminotransferase: VPBB_1040.
4) 7,8-Diaminononanoate => Dethiobiotin. ATP + 7,8-Diaminononanoate + CO2 <=> ADP + Orthophosphate + Dethiobiotin (R03182, EC 6.3.3.3). Catalysed by dethiobiotin synthetase: VPBB_1044.
5) Dethiobiotin => Biotin. Dethiobiotin + Sulfur donor + 2 S-Adenosyl-L-methionine + 2 e- + 2 H+ <=> Biotin + 2 L-Methionine + 2 5'-Deoxyadenosine (R01078, EC 2.8.1.6). Catalysed by biotin synthase: VPBB_1041.

Pimeloyl-ACP biosynthesis, BioC-BioH pathway, malonyl-ACP => pimeloyl-ACP (module M00572, partly present)
1) Malonyl-[acyl-carrier protein] => Malonyl-[acp] methyl ester. S-Adenosyl-L-methionine + Malonyl-[acyl-carrier protein] <=> S-Adenosyl-L-homocysteine + Malonyl-[acp] methyl ester (R09543, EC 2.1.1.197). Catalysed by malonyl-CoA O-methyltransferase: VPBB_1043.
2) Malonyl-[acp] methyl ester => 3-Ketoglutaryl-[acp] methyl ester. Malonyl-[acp] methyl ester + Malonyl-[acyl-carrier protein] <=> 3-Ketoglutaryl-[acp] methyl ester + CO2 + Acyl-carrier protein (R10115, EC 2.3.1.179, 2.3.1.41). Catalysed by 3-oxoacyl-[acyl-carrier-protein] synthase I: VPBB_0843, VPBB_2013; 3-oxoacyl-[acyl-carrier-protein] synthase II: VPBB_0840, VPBB_1886.
3) 3-Ketoglutaryl-[acp] methyl ester => 3-Hydroxyglutaryl-[acp] methyl ester. 3-Ketoglutaryl-[acp] methyl ester + NADPH + H+ <=> 3-Hydroxyglutaryl-[acp] methyl ester + NADP+ (R10116, EC 1.1.1.100). Catalysed by 3-oxoacyl-[acyl-carrier protein] reductase: VPBB_A1020, VPBB_A1186, VPBB_0841, VPBB_1888, VPBB_A0572.
4) 3-Hydroxyglutaryl-[acp] methyl ester => Enoylglutaryl-[acp] methyl ester. 3-Hydroxyglutaryl-[acp] methyl ester <=> Enoylglutaryl-[acp] methyl ester + H2O (R10117, EC 4.2.1.59). Catalysed by 3-hydroxyacyl-[acyl-carrier-protein] dehydratase: VPBB_2123.
5) Enoylglutaryl-[acp] methyl ester => Glutaryl-[acp] methyl ester. Reaction R10118. No gene is listed for this step.
6) Glutaryl-[acp] methyl ester => 3-Ketopimeloyl-[acp] methyl ester. Glutaryl-[acp] methyl ester + Malonyl-[acyl-carrier protein] <=> 3-Ketopimeloyl-[acp] methyl ester + CO2 + Acyl-carrier protein (R10119, EC 2.3.1.179, 2.3.1.41). Catalysed by 3-oxoacyl-[acyl-carrier-protein] synthase I: VPBB_0843, VPBB_2013; 3-oxoacyl-[acyl-carrier-protein] synthase II: VPBB_0840, VPBB_1886.
7) 3-Ketopimeloyl-[acp] methyl ester => 3-Hydroxypimeloyl-[acp] methyl ester. 3-Ketopimeloyl-[acp] methyl ester + NADPH + H+ <=> 3-Hydroxypimeloyl-[acp] methyl ester + NADP+ (R10120, EC 1.1.1.100). Catalysed by 3-oxoacyl-[acyl-carrier protein] reductase: VPBB_A1020, VPBB_A1186, VPBB_0841, VPBB_1888, VPBB_A0572.
8) 3-Hydroxypimeloyl-[acp] methyl ester => Enoylpimeloyl-[acp] methyl ester. 3-Hydroxypimeloyl-[acp] methyl ester <=> Enoylpimeloyl-[acp] methyl ester + H2O (R10121, EC 4.2.1.59). Catalysed by 3-hydroxyacyl-[acyl-carrier-protein] dehydratase: VPBB_2123.
9) Enoylpimeloyl-[acp] methyl ester => Pimeloyl-[acyl-carrier protein] methyl ester. Reaction R10122. No gene is listed for this step.
10) Pimeloyl-[acyl-carrier protein] methyl ester => Pimeloyl-[acyl-carrier protein]. Pimeloyl-[acyl-carrier protein] methyl ester + H2O <=> Pimeloyl-[acyl-carrier protein] + Methanol (R09725, EC 3.1.1.85). Catalysed by pimeloyl-[acyl-carrier protein] methyl ester esterase: VPBB_0138.

Further reactions
  8-Amino-7-(carboxyamino)nonanoate => Dethiobiotin. 8-Amino-7-(carboxyamino)nonanoate + ATP <=> Dethiobiotin + ADP + Orthophosphate (R12934, EC 6.3.3.3). Catalysed by dethiobiotin synthetase: VPBB_1044.
  Biotin => Biotinyl-5'-AMP. ATP + Biotin <=> Diphosphate + Biotinyl-5'-AMP (R01074, EC 6.3.4.15). Catalysed by BirA family transcriptional regulator, biotin operon repressor / biotin---[acetyl-CoA-carboxylase] ligase: VPBB_2769.
  Biotinyl-5'-AMP => Holo-[carboxylase]. Biotinyl-5'-AMP + Apo-[carboxylase] <=> AMP + Holo-[carboxylase] (R05145, EC 6.3.4.15). Catalysed by BirA family transcriptional regulator, biotin operon repressor / biotin---[acetyl-CoA-carboxylase] ligase: VPBB_2769.

Modules complete in this genome
  Biotin biosynthesis, pimeloyl-ACP/CoA => biotin (M00123)
